target_model_Cluster22_t1pks (kaist-sbml/gem): Cell Envelope Biosynthesis (part 1 of 2)
Organism: an organism or community that the file does not name
229 reactions and 61 genes.

1. 3-oxoacyl-[acyl-carrier-protein] reductase (n-C4:0) (3OAR40), EC 1.1.1.100
   H+ + NADPH + Acetoacetyl-ACP <=> (3R)-3-Hydroxyacyl-[acyl-carrier protein] + NADP+  (cytoplasm)
   Genes: XNR_RS25880 or XNR_RS10170 or XNR_RS04510 or XNR_RS04960 or XNR_RS25470 or XNR_RS04475 or XNR_RS27235 or XNR_RS24800 or XNR_RS04485 or XNR_RS10170 or XNR_RS17750 or XNR_RS01765 or XNR_RS22095 or XNR_RS04475 or XNR_RS27235 or XNR_RS24800 or XNR_RS04485 or XNR_RS24710 or XNR_RS29300 or XNR_RS29155 or XNR_RS22095 or XNR_RS27235

2. 3-oxoacyl-[acyl-carrier-protein] synthase (n-C5:0) (3OAS50)
   Malonyl-[acyl-carrier protein] + H+ + Propionyl-ACP (n-C3:0ACP) => CO2 + acyl carrier protein + 3-Oxopentanoyl-[acyl-carrier protein]  (cytoplasm)
   Genes: XNR_RS22340 or XNR_RS00995 or XNR_RS22340

3. 3-oxoacyl-[acyl-carrier-protein] reductase (n-C5:0) (3OAR50)
   H+ + NADPH + 3-Oxopentanoyl-[acyl-carrier protein] <=> (R)-3-Hydroxypentanoyl-[acyl-carrier protein] + NADP+  (cytoplasm)
   Genes: XNR_RS25880 or XNR_RS10170 or XNR_RS04510 or XNR_RS04960 or XNR_RS25470 or XNR_RS04475 or XNR_RS27235 or XNR_RS24800 or XNR_RS04485 or XNR_RS10170 or XNR_RS17750 or XNR_RS01765 or XNR_RS22095 or XNR_RS04475 or XNR_RS27235 or XNR_RS24800 or XNR_RS04485 or XNR_RS24710 or XNR_RS29300 or XNR_RS29155 or XNR_RS22095 or XNR_RS27235

4. 3-hydroxyacyl-[acyl-carrier-protein] dehydratase (n-C5:0) (3HAD50)
   (R)-3-Hydroxypentanoyl-[acyl-carrier protein] => trans-pent-2-enoyl-[acyl-carrier protein] + H2O  (cytoplasm)

5. enoyl-[acyl-carrier-protein] reductase (NADH) (n-C5:0) (EAR50x)
   trans-pent-2-enoyl-[acyl-carrier protein] + H+ + NADH => Pentanoyl-ACP (n-C5:0ACP) + NAD+  (cytoplasm)
   Genes: XNR_RS24805

6. 3-oxoacyl-[acyl-carrier-protein] synthase (n-C7:0) (3OAS70)
   Pentanoyl-ACP (n-C5:0ACP) + Malonyl-[acyl-carrier protein] + H+ => CO2 + 3-Oxoheptanoyl-[acyl-carrier protein] + acyl carrier protein  (cytoplasm)
   Genes: XNR_RS22340 or XNR_RS00995 or XNR_RS22340

7. 3-oxoacyl-[acyl-carrier-protein] reductase (n-C7:0) (3OAR70)
   3-Oxoheptanoyl-[acyl-carrier protein] + NADPH + H+ <=> NADP+ + (R)-3-Hydroxyheptanoyl-[acyl-carrier protein]  (cytoplasm)
   Genes: XNR_RS25880 or XNR_RS10170 or XNR_RS04510 or XNR_RS04960 or XNR_RS25470 or XNR_RS04475 or XNR_RS27235 or XNR_RS24800 or XNR_RS04485 or XNR_RS10170 or XNR_RS17750 or XNR_RS01765 or XNR_RS22095 or XNR_RS04475 or XNR_RS27235 or XNR_RS24800 or XNR_RS04485 or XNR_RS24710 or XNR_RS29300 or XNR_RS29155 or XNR_RS22095 or XNR_RS27235

8. 3-hydroxyacyl-[acyl-carrier-protein] dehydratase (n-C7:0) (3HAD70)
   (R)-3-Hydroxyheptanoyl-[acyl-carrier protein] => trans-hep-2-enoyl-[acyl-carrier protein] + H2O  (cytoplasm)

9. enoyl-[acyl-carrier-protein] reductase (NADH) (n-C7:0) (EAR70x)
   NADH + trans-hep-2-enoyl-[acyl-carrier protein] + H+ => NAD+ + Heptanoyl-ACP (n-C7:0ACP)  (cytoplasm)
   Genes: XNR_RS24805

10. 3-oxoacyl-[acyl-carrier-protein] synthase (n-C9:0) (3OAS90)
   H+ + Malonyl-[acyl-carrier protein] + Heptanoyl-ACP (n-C7:0ACP) => CO2 + 3-Oxononanoyl-[acyl-carrier protein] + acyl carrier protein  (cytoplasm)
   Genes: XNR_RS22340 or XNR_RS00995 or XNR_RS22340

11. 3-oxoacyl-[acyl-carrier-protein] reductase (n-C9:0) (3OAR90)
   H+ + NADPH + 3-Oxononanoyl-[acyl-carrier protein] <=> (R)-3-Hydroxynonanoyl-[acyl-carrier protein] + NADP+  (cytoplasm)
   Genes: XNR_RS25880 or XNR_RS10170 or XNR_RS04510 or XNR_RS04960 or XNR_RS25470 or XNR_RS04475 or XNR_RS27235 or XNR_RS24800 or XNR_RS04485 or XNR_RS10170 or XNR_RS17750 or XNR_RS01765 or XNR_RS22095 or XNR_RS04475 or XNR_RS27235 or XNR_RS24800 or XNR_RS04485 or XNR_RS24710 or XNR_RS29300 or XNR_RS29155 or XNR_RS22095 or XNR_RS27235

12. 3-hydroxyacyl-[acyl-carrier-protein] dehydratase (n-C9:0) (3HAD90)
   (R)-3-Hydroxynonanoyl-[acyl-carrier protein] => trans-non-2-enoyl-[acyl-carrier protein] + H2O  (cytoplasm)

13. enoyl-[acyl-carrier-protein] reductase (NADH) (n-C9:0) (EAR90x)
   NADH + H+ + trans-non-2-enoyl-[acyl-carrier protein] => Nonanoyl-ACP (n-C9:0ACP) + NAD+  (cytoplasm)
   Genes: XNR_RS24805

14. 3-oxoacyl-[acyl-carrier-protein] synthase (n-C11:0) (3OAS110)
   H+ + Malonyl-[acyl-carrier protein] + Nonanoyl-ACP (n-C9:0ACP) => CO2 + 3-Oxoundecanoyl-[acyl-carrier protein] + acyl carrier protein  (cytoplasm)
   Genes: XNR_RS22340 or XNR_RS00995 or XNR_RS22340

15. 3-oxoacyl-[acyl-carrier-protein] reductase (n-C11:0) (3OAR110)
   H+ + NADPH + 3-Oxoundecanoyl-[acyl-carrier protein] <=> (R)-3-Hydroxyundecanoyl-[acyl-carrier protein] + NADP+  (cytoplasm)
   Genes: XNR_RS25880 or XNR_RS10170 or XNR_RS04510 or XNR_RS04960 or XNR_RS25470 or XNR_RS04475 or XNR_RS27235 or XNR_RS24800 or XNR_RS04485 or XNR_RS10170 or XNR_RS17750 or XNR_RS01765 or XNR_RS22095 or XNR_RS04475 or XNR_RS27235 or XNR_RS24800 or XNR_RS04485 or XNR_RS24710 or XNR_RS29300 or XNR_RS29155 or XNR_RS22095 or XNR_RS27235

16. 3-hydroxyacyl-[acyl-carrier-protein] dehydratase (n-C11:0) (3HAD110)
   (R)-3-Hydroxyundecanoyl-[acyl-carrier protein] => H2O + trans-undec-2-enoyl-[acyl-carrier protein]  (cytoplasm)

17. enoyl-[acyl-carrier-protein] reductase (NADH) (n-C11:0) (EAR110x)
   trans-undec-2-enoyl-[acyl-carrier protein] + H+ + NADH => Undecanoyl-ACP (n-C11:0ACP) + NAD+  (cytoplasm)
   Genes: XNR_RS24805

18. 3-oxoacyl-[acyl-carrier-protein] synthase (n-C13:0) (3OAS130)
   Malonyl-[acyl-carrier protein] + Undecanoyl-ACP (n-C11:0ACP) + H+ => 3-Oxotridecanoyl-[acyl-carrier protein] + CO2 + acyl carrier protein  (cytoplasm)
   Genes: XNR_RS22340 or XNR_RS00995 or XNR_RS22340

19. 3-oxoacyl-[acyl-carrier-protein] reductase (n-C13:0) (3OAR130)
   3-Oxotridecanoyl-[acyl-carrier protein] + NADPH + H+ <=> NADP+ + (R)-3-Hydroxytridecanoyl-[acyl-carrier protein]  (cytoplasm)
   Genes: XNR_RS25880 or XNR_RS10170 or XNR_RS04510 or XNR_RS04960 or XNR_RS25470 or XNR_RS04475 or XNR_RS27235 or XNR_RS24800 or XNR_RS04485 or XNR_RS10170 or XNR_RS17750 or XNR_RS01765 or XNR_RS22095 or XNR_RS04475 or XNR_RS27235 or XNR_RS24800 or XNR_RS04485 or XNR_RS24710 or XNR_RS29300 or XNR_RS29155 or XNR_RS22095 or XNR_RS27235

20. 3-hydroxyacyl-[acyl-carrier-protein] dehydratase (n-C13:0) (3HAD130)
   (R)-3-Hydroxytridecanoyl-[acyl-carrier protein] => trans-tridec-2-enoyl-[acyl-carrier protein] + H2O  (cytoplasm)

21. enoyl-[acyl-carrier-protein] reductase (NADH) (n-C13:0) (EAR130x)
   NADH + H+ + trans-tridec-2-enoyl-[acyl-carrier protein] => NAD+ + Tridecanoyl-ACP (n-C13:0ACP)  (cytoplasm)
   Genes: XNR_RS24805

22. 3-oxoacyl-[acyl-carrier-protein] synthase (n-C15:0) (3OAS150)
   Tridecanoyl-ACP (n-C13:0ACP) + Malonyl-[acyl-carrier protein] + H+ => 3-Oxopentadecanoyl-[acyl-carrier protein] + CO2 + acyl carrier protein  (cytoplasm)
   Genes: XNR_RS22340 or XNR_RS00995 or XNR_RS22340

23. 3-oxoacyl-[acyl-carrier-protein] reductase (n-C15:0) (3OAR150)
   3-Oxopentadecanoyl-[acyl-carrier protein] + H+ + NADPH <=> NADP+ + (R)-3-Hydroxypentadecanoyl-[acyl-carrier protein]  (cytoplasm)
   Genes: XNR_RS25880 or XNR_RS10170 or XNR_RS04510 or XNR_RS04960 or XNR_RS25470 or XNR_RS04475 or XNR_RS27235 or XNR_RS24800 or XNR_RS04485 or XNR_RS10170 or XNR_RS17750 or XNR_RS01765 or XNR_RS22095 or XNR_RS04475 or XNR_RS27235 or XNR_RS24800 or XNR_RS04485 or XNR_RS24710 or XNR_RS29300 or XNR_RS29155 or XNR_RS22095 or XNR_RS27235

24. 3-hydroxyacyl-[acyl-carrier-protein] dehydratase (n-C15:0) (3HAD150)
   (R)-3-Hydroxypentadecanoyl-[acyl-carrier protein] => trans-pentadec-2-enoyl-[acyl-carrier protein] + H2O  (cytoplasm)

25. enoyl-[acyl-carrier-protein] reductase (NADH) (n-C15:0) (EAR150x)
   trans-pentadec-2-enoyl-[acyl-carrier protein] + NADH + H+ => Pentadecanoyl-ACP (n-C15:0ACP) + NAD+  (cytoplasm)
   Genes: XNR_RS24805

26. 3-oxoacyl-[acyl-carrier-protein] synthase (n-C17:0) (3OAS170)
   Malonyl-[acyl-carrier protein] + H+ + Pentadecanoyl-ACP (n-C15:0ACP) => CO2 + acyl carrier protein + 3-Oxoheptadecanoyl-[acyl-carrier protein]  (cytoplasm)
   Genes: XNR_RS22340 or XNR_RS00995 or XNR_RS22340

27. 3-oxoacyl-[acyl-carrier-protein] reductase (n-C17:0) (3OAR170)
   3-Oxoheptadecanoyl-[acyl-carrier protein] + H+ + NADPH <=> (R)-3-Hydroxyheptadecanoyl-[acyl-carrier protein] + NADP+  (cytoplasm)
   Genes: XNR_RS25880 or XNR_RS10170 or XNR_RS04510 or XNR_RS04960 or XNR_RS25470 or XNR_RS04475 or XNR_RS27235 or XNR_RS24800 or XNR_RS04485 or XNR_RS10170 or XNR_RS17750 or XNR_RS01765 or XNR_RS22095 or XNR_RS04475 or XNR_RS27235 or XNR_RS24800 or XNR_RS04485 or XNR_RS24710 or XNR_RS29300 or XNR_RS29155 or XNR_RS22095 or XNR_RS27235

28. enoyl-[acyl-carrier-protein] reductase (NADPH) (n-C15:0) (EAR150y)
   trans-pentadec-2-enoyl-[acyl-carrier protein] + NADPH + H+ => Pentadecanoyl-ACP (n-C15:0ACP) + NADP+  (cytoplasm)
   Genes: XNR_RS24805

29. enoyl-[acyl-carrier-protein] reductase (NADPH) (n-C13:0) (EAR130y)
   trans-tridec-2-enoyl-[acyl-carrier protein] + H+ + NADPH => NADP+ + Tridecanoyl-ACP (n-C13:0ACP)  (cytoplasm)
   Genes: XNR_RS24805

30. enoyl-[acyl-carrier-protein] reductase (NADPH) (n-C11:0) (EAR110y)
   trans-undec-2-enoyl-[acyl-carrier protein] + NADPH + H+ => Undecanoyl-ACP (n-C11:0ACP) + NADP+  (cytoplasm)
   Genes: XNR_RS24805

31. enoyl-[acyl-carrier-protein] reductase (NADPH) (n-C9:0) (EAR90y)
   H+ + trans-non-2-enoyl-[acyl-carrier protein] + NADPH => Nonanoyl-ACP (n-C9:0ACP) + NADP+  (cytoplasm)
   Genes: XNR_RS24805

32. enoyl-[acyl-carrier-protein] reductase (NADPH) (n-C7:0) (EAR70y)
   trans-hep-2-enoyl-[acyl-carrier protein] + H+ + NADPH => NADP+ + Heptanoyl-ACP (n-C7:0ACP)  (cytoplasm)
   Genes: XNR_RS24805

33. enoyl-[acyl-carrier-protein] reductase (NADPH) (n-C5:0) (EAR50y)
   H+ + NADPH + trans-pent-2-enoyl-[acyl-carrier protein] => Pentanoyl-ACP (n-C5:0ACP) + NADP+  (cytoplasm)
   Genes: XNR_RS24805

34. 3-oxoacyl-[acyl-carrier-protein] synthase (ante-iso-C7:0) (3OASai70)
   Ante-isovaleryl-ACP (ante-iso-C5:0ACP) + Malonyl-[acyl-carrier protein] + H+ => CO2 + acyl carrier protein + 3-Oxoante-isoheptanoyl-[acyl-carrier protein]  (cytoplasm)
   Genes: XNR_RS22340 or XNR_RS00995 or XNR_RS22340

35. 3-oxoacyl-[acyl-carrier-protein] reductase (ante-iso-C7:0) (3OARai70)
   3-Oxoante-isoheptanoyl-[acyl-carrier protein] + NADPH + H+ <=> (R)-3-Hydroxyante-isoheptanoyl-[acyl-carrier protein] + NADP+  (cytoplasm)
   Genes: XNR_RS25880 or XNR_RS10170 or XNR_RS04510 or XNR_RS04960 or XNR_RS25470 or XNR_RS04475 or XNR_RS27235 or XNR_RS24800 or XNR_RS04485 or XNR_RS10170 or XNR_RS17750 or XNR_RS01765 or XNR_RS22095 or XNR_RS04475 or XNR_RS27235 or XNR_RS24800 or XNR_RS04485 or XNR_RS24710 or XNR_RS29300 or XNR_RS29155 or XNR_RS22095 or XNR_RS27235

36. 3-hydroxyacyl-[acyl-carrier-protein] dehydratase (ante-iso-C7:0) (3HADai70)
   (R)-3-Hydroxyante-isoheptanoyl-[acyl-carrier protein] => H2O + trans-ante-isohep-2-enoyl-[acyl-carrier protein]  (cytoplasm)

37. enoyl-[acyl-carrier-protein] reductase (NADH) (ante-iso-C7:0) (EARai70x)
   H+ + NADH + trans-ante-isohep-2-enoyl-[acyl-carrier protein] => Ante-isoheptanoyl-ACP (ante-iso-C7:0ACP) + NAD+  (cytoplasm)
   Genes: XNR_RS24805

38. 3-oxoacyl-[acyl-carrier-protein] synthase (ante-iso-C9:0) (3OASai90)
   Malonyl-[acyl-carrier protein] + Ante-isoheptanoyl-ACP (ante-iso-C7:0ACP) + H+ => CO2 + acyl carrier protein + 3-Oxoante-isononanoyl-[acyl-carrier protein]  (cytoplasm)
   Genes: XNR_RS22340 or XNR_RS00995 or XNR_RS22340

39. 3-oxoacyl-[acyl-carrier-protein] reductase (ante-iso-C9:0) (3OARai90)
   H+ + 3-Oxoante-isononanoyl-[acyl-carrier protein] + NADPH <=> (R)-3-Hydroxyante-isononanoyl-[acyl-carrier protein] + NADP+  (cytoplasm)
   Genes: XNR_RS25880 or XNR_RS10170 or XNR_RS04510 or XNR_RS04960 or XNR_RS25470 or XNR_RS04475 or XNR_RS27235 or XNR_RS24800 or XNR_RS04485 or XNR_RS10170 or XNR_RS17750 or XNR_RS01765 or XNR_RS22095 or XNR_RS04475 or XNR_RS27235 or XNR_RS24800 or XNR_RS04485 or XNR_RS24710 or XNR_RS29300 or XNR_RS29155 or XNR_RS22095 or XNR_RS27235

40. 3-hydroxyacyl-[acyl-carrier-protein] dehydratase (ante-iso-C9:0) (3HADai90)
   (R)-3-Hydroxyante-isononanoyl-[acyl-carrier protein] => trans-ante-isonon-2-enoyl-[acyl-carrier protein] + H2O  (cytoplasm)

41. enoyl-[acyl-carrier-protein] reductase (NADH) (ante-iso-C9:0) (EARai90x)
   trans-ante-isonon-2-enoyl-[acyl-carrier protein] + NADH + H+ => NAD+ + Ante-isononanoyl-ACP (ante-iso-C9:0ACP)  (cytoplasm)
   Genes: XNR_RS24805

42. 3-oxoacyl-[acyl-carrier-protein] synthase (ante-iso-C11:0) (3OASai110)
   Ante-isononanoyl-ACP (ante-iso-C9:0ACP) + Malonyl-[acyl-carrier protein] + H+ => 3-Oxoante-isoundecanoyl-[acyl-carrier protein] + CO2 + acyl carrier protein  (cytoplasm)
   Genes: XNR_RS22340 or XNR_RS00995 or XNR_RS22340

43. 3-oxoacyl-[acyl-carrier-protein] reductase (ante-iso-C11:0) (3OARai110)
   3-Oxoante-isoundecanoyl-[acyl-carrier protein] + H+ + NADPH <=> NADP+ + (R)-3-Hydroxyante-isoundecanoyl-[acyl-carrier protein]  (cytoplasm)
   Genes: XNR_RS25880 or XNR_RS10170 or XNR_RS04510 or XNR_RS04960 or XNR_RS25470 or XNR_RS04475 or XNR_RS27235 or XNR_RS24800 or XNR_RS04485 or XNR_RS10170 or XNR_RS17750 or XNR_RS01765 or XNR_RS22095 or XNR_RS04475 or XNR_RS27235 or XNR_RS24800 or XNR_RS04485 or XNR_RS24710 or XNR_RS29300 or XNR_RS29155 or XNR_RS22095 or XNR_RS27235

44. 3-hydroxyacyl-[acyl-carrier-protein] dehydratase (ante-iso-C11:0) (3HADai110)
   (R)-3-Hydroxyante-isoundecanoyl-[acyl-carrier protein] => H2O + trans-ante-isoundec-2-enoyl-[acyl-carrier protein]  (cytoplasm)

45. enoyl-[acyl-carrier-protein] reductase (NADH) (ante-iso-C11:0) (EARai110x)
   NADH + trans-ante-isoundec-2-enoyl-[acyl-carrier protein] + H+ => Ante-isoundecanoyl-ACP (ante-iso-C11:0ACP) + NAD+  (cytoplasm)
   Genes: XNR_RS24805

46. 3-oxoacyl-[acyl-carrier-protein] synthase (ante-iso-C13:0) (3OASai130)
   Ante-isoundecanoyl-ACP (ante-iso-C11:0ACP) + Malonyl-[acyl-carrier protein] + H+ => CO2 + 3-Oxoante-isotridecanoyl-[acyl-carrier protein] + acyl carrier protein  (cytoplasm)
   Genes: XNR_RS22340 or XNR_RS00995 or XNR_RS22340

47. 3-oxoacyl-[acyl-carrier-protein] reductase (ante-iso-C13:0) (3OARai130)
   H+ + 3-Oxoante-isotridecanoyl-[acyl-carrier protein] + NADPH <=> NADP+ + (R)-3-Hydroxyante-isotridecanoyl-[acyl-carrier protein]  (cytoplasm)
   Genes: XNR_RS25880 or XNR_RS10170 or XNR_RS04510 or XNR_RS04960 or XNR_RS25470 or XNR_RS04475 or XNR_RS27235 or XNR_RS24800 or XNR_RS04485 or XNR_RS10170 or XNR_RS17750 or XNR_RS01765 or XNR_RS22095 or XNR_RS04475 or XNR_RS27235 or XNR_RS24800 or XNR_RS04485 or XNR_RS24710 or XNR_RS29300 or XNR_RS29155 or XNR_RS22095 or XNR_RS27235

48. 3-hydroxyacyl-[acyl-carrier-protein] dehydratase (ante-iso-C13:0) (3HADai130)
   (R)-3-Hydroxyante-isotridecanoyl-[acyl-carrier protein] => H2O + trans-ante-isotridec-2-enoyl-[acyl-carrier protein]  (cytoplasm)

49. enoyl-[acyl-carrier-protein] reductase (NADH) (ante-iso-C13:0) (EARai130x)
   NADH + trans-ante-isotridec-2-enoyl-[acyl-carrier protein] + H+ => Ante-isotridecanoyl-ACP (ante-iso-C13:0ACP) + NAD+  (cytoplasm)
   Genes: XNR_RS24805

50. 3-oxoacyl-[acyl-carrier-protein] synthase (ante-iso-C15:0) (3OASai150)
   Malonyl-[acyl-carrier protein] + Ante-isotridecanoyl-ACP (ante-iso-C13:0ACP) + H+ => CO2 + 3-Oxoante-isopentadecanoyl-[acyl-carrier protein] + acyl carrier protein  (cytoplasm)
   Genes: XNR_RS22340 or XNR_RS00995 or XNR_RS22340

51. 3-oxoacyl-[acyl-carrier-protein] reductase (ante-iso-C15:0) (3OARai150)
   H+ + NADPH + 3-Oxoante-isopentadecanoyl-[acyl-carrier protein] <=> NADP+ + (R)-3-Hydroxyante-isopentadecanoyl-[acyl-carrier protein]  (cytoplasm)
   Genes: XNR_RS25880 or XNR_RS10170 or XNR_RS04510 or XNR_RS04960 or XNR_RS25470 or XNR_RS04475 or XNR_RS27235 or XNR_RS24800 or XNR_RS04485 or XNR_RS10170 or XNR_RS17750 or XNR_RS01765 or XNR_RS22095 or XNR_RS04475 or XNR_RS27235 or XNR_RS24800 or XNR_RS04485 or XNR_RS24710 or XNR_RS29300 or XNR_RS29155 or XNR_RS22095 or XNR_RS27235

52. 3-hydroxyacyl-[acyl-carrier-protein] dehydratase (ante-iso-C15:0) (3HADai150)
   (R)-3-Hydroxyante-isopentadecanoyl-[acyl-carrier protein] => H2O + trans-ante-isopentadec-2-enoyl-[acyl-carrier protein]  (cytoplasm)

53. enoyl-[acyl-carrier-protein] reductase (NADH) (ante-iso-C15:0) (EARai150x)
   NADH + trans-ante-isopentadec-2-enoyl-[acyl-carrier protein] + H+ => Ante-isopentadecanoyl-ACP (ante-iso-C15:0ACP) + NAD+  (cytoplasm)
   Genes: XNR_RS24805

54. 3-oxoacyl-[acyl-carrier-protein] synthase (ante-iso-C17:0) (3OASai170)
   Malonyl-[acyl-carrier protein] + Ante-isopentadecanoyl-ACP (ante-iso-C15:0ACP) + H+ => 3-Oxoante-isoheptadecanoyl-[acyl-carrier protein] + CO2 + acyl carrier protein  (cytoplasm)
   Genes: XNR_RS22340 or XNR_RS00995 or XNR_RS22340

55. 3-oxoacyl-[acyl-carrier-protein] reductase (ante-iso-C17:0) (3OARai170)
   3-Oxoante-isoheptadecanoyl-[acyl-carrier protein] + H+ + NADPH <=> NADP+ + (R)-3-Hydroxyante-isoheptadecanoyl-[acyl-carrier protein]  (cytoplasm)
   Genes: XNR_RS25880 or XNR_RS10170 or XNR_RS04510 or XNR_RS04960 or XNR_RS25470 or XNR_RS04475 or XNR_RS27235 or XNR_RS24800 or XNR_RS04485 or XNR_RS10170 or XNR_RS17750 or XNR_RS01765 or XNR_RS22095 or XNR_RS04475 or XNR_RS27235 or XNR_RS24800 or XNR_RS04485 or XNR_RS24710 or XNR_RS29300 or XNR_RS29155 or XNR_RS22095 or XNR_RS27235

56. 3-hydroxyacyl-[acyl-carrier-protein] dehydratase (ante-iso-C17:0) (3HADai170)
   (R)-3-Hydroxyante-isoheptadecanoyl-[acyl-carrier protein] => H2O + trans-ante-isoheptadec-2-enoyl-[acyl-carrier protein]  (cytoplasm)

57. enoyl-[acyl-carrier-protein] reductase (NADH) (ante-iso-C17:0) (EARai170x)
   trans-ante-isoheptadec-2-enoyl-[acyl-carrier protein] + H+ + NADH => NAD+ + Ante-isoheptadecanoyl-ACP (ante-iso-C17:0ACP)  (cytoplasm)
   Genes: XNR_RS24805

58. enoyl-[acyl-carrier-protein] reductase (NADPH) (ante-iso-C17:0) (EARai170y)
   trans-ante-isoheptadec-2-enoyl-[acyl-carrier protein] + H+ + NADPH => Ante-isoheptadecanoyl-ACP (ante-iso-C17:0ACP) + NADP+  (cytoplasm)
   Genes: XNR_RS24805

59. enoyl-[acyl-carrier-protein] reductase (NADPH) (ante-iso-C15:0) (EARai150y)
   trans-ante-isopentadec-2-enoyl-[acyl-carrier protein] + H+ + NADPH => Ante-isopentadecanoyl-ACP (ante-iso-C15:0ACP) + NADP+  (cytoplasm)
   Genes: XNR_RS24805

60. enoyl-[acyl-carrier-protein] reductase (NADPH) (ante-iso-C13:0) (EARai130y)
   trans-ante-isotridec-2-enoyl-[acyl-carrier protein] + NADPH + H+ => Ante-isotridecanoyl-ACP (ante-iso-C13:0ACP) + NADP+  (cytoplasm)
   Genes: XNR_RS24805

61. enoyl-[acyl-carrier-protein] reductase (NADPH) (ante-iso-C11:0) (EARai110y)
   H+ + NADPH + trans-ante-isoundec-2-enoyl-[acyl-carrier protein] => Ante-isoundecanoyl-ACP (ante-iso-C11:0ACP) + NADP+  (cytoplasm)
   Genes: XNR_RS24805

62. enoyl-[acyl-carrier-protein] reductase (NADPH) (ante-iso-C9:0) (EARai90y)
   trans-ante-isonon-2-enoyl-[acyl-carrier protein] + H+ + NADPH => Ante-isononanoyl-ACP (ante-iso-C9:0ACP) + NADP+  (cytoplasm)
   Genes: XNR_RS24805

63. enoyl-[acyl-carrier-protein] reductase (NADPH) (ante-iso-C7:0) (EARai70y)
   H+ + NADPH + trans-ante-isohep-2-enoyl-[acyl-carrier protein] => Ante-isoheptanoyl-ACP (ante-iso-C7:0ACP) + NADP+  (cytoplasm)
   Genes: XNR_RS24805

64. 3-oxoacyl-[acyl-carrier-protein] synthase (iso-C6:0) (3OASi60)
   Malonyl-[acyl-carrier protein] + Isobutyryl-ACP (iso-C4:0ACP) + H+ => CO2 + 3-Oxoisohexanoyl-[acyl-carrier protein] + acyl carrier protein  (cytoplasm)
   Genes: XNR_RS22340 or XNR_RS00995 or XNR_RS22340

65. 3-oxoacyl-[acyl-carrier-protein] reductase (iso-C6:0) (3OARi60)
   3-Oxoisohexanoyl-[acyl-carrier protein] + NADPH + H+ <=> NADP+ + (R)-3-Hydroxyisohexanoyl-[acyl-carrier protein]  (cytoplasm)
   Genes: XNR_RS25880 or XNR_RS10170 or XNR_RS04510 or XNR_RS04960 or XNR_RS25470 or XNR_RS04475 or XNR_RS27235 or XNR_RS24800 or XNR_RS04485 or XNR_RS10170 or XNR_RS17750 or XNR_RS01765 or XNR_RS22095 or XNR_RS04475 or XNR_RS27235 or XNR_RS24800 or XNR_RS04485 or XNR_RS24710 or XNR_RS29300 or XNR_RS29155 or XNR_RS22095 or XNR_RS27235

66. 3-hydroxyacyl-[acyl-carrier-protein] dehydratase (iso-C6:0) (3HADi60)
   (R)-3-Hydroxyisohexanoyl-[acyl-carrier protein] => H2O + trans-isohex-2-enoyl-[acyl-carrier protein]  (cytoplasm)

67. enoyl-[acyl-carrier-protein] reductase (NADH) (iso-C6:0) (EARi60x)
   NADH + trans-isohex-2-enoyl-[acyl-carrier protein] + H+ => Isohexanoyl-ACP (iso-C6:0ACP) + NAD+  (cytoplasm)
   Genes: XNR_RS24805

68. 3-oxoacyl-[acyl-carrier-protein] synthase (iso-C8:0) (3OASi80)
   Isohexanoyl-ACP (iso-C6:0ACP) + Malonyl-[acyl-carrier protein] + H+ => CO2 + acyl carrier protein + 3-Oxoisooctanoyl-[acyl-carrier protein]  (cytoplasm)
   Genes: XNR_RS22340 or XNR_RS00995 or XNR_RS22340

69. 3-oxoacyl-[acyl-carrier-protein] reductase (iso-C8:0) (3OARi80)
   3-Oxoisooctanoyl-[acyl-carrier protein] + NADPH + H+ <=> NADP+ + (R)-3-Hydroxyisooctanoyl-[acyl-carrier protein]  (cytoplasm)
   Genes: XNR_RS25880 or XNR_RS10170 or XNR_RS04510 or XNR_RS04960 or XNR_RS25470 or XNR_RS04475 or XNR_RS27235 or XNR_RS24800 or XNR_RS04485 or XNR_RS10170 or XNR_RS17750 or XNR_RS01765 or XNR_RS22095 or XNR_RS04475 or XNR_RS27235 or XNR_RS24800 or XNR_RS04485 or XNR_RS24710 or XNR_RS29300 or XNR_RS29155 or XNR_RS22095 or XNR_RS27235

70. 3-hydroxyacyl-[acyl-carrier-protein] dehydratase (iso-C8:0) (3HADi80)
   (R)-3-Hydroxyisooctanoyl-[acyl-carrier protein] => H2O + trans-isooct-2-enoyl-[acyl-carrier protein]  (cytoplasm)

71. enoyl-[acyl-carrier-protein] reductase (NADH) (iso-C8:0) (EARi80x)
   trans-isooct-2-enoyl-[acyl-carrier protein] + H+ + NADH => NAD+ + Isooctanoyl-ACP (iso-C8:0ACP)  (cytoplasm)
   Genes: XNR_RS24805

72. 3-oxoacyl-[acyl-carrier-protein] synthase (iso-C10:0) (3OASi100)
   Isooctanoyl-ACP (iso-C8:0ACP) + Malonyl-[acyl-carrier protein] + H+ => CO2 + 3-Oxoisodecanoyl-[acyl-carrier protein] + acyl carrier protein  (cytoplasm)
   Genes: XNR_RS22340 or XNR_RS00995 or XNR_RS22340

73. 3-oxoacyl-[acyl-carrier-protein] reductase (iso-C10:0) (3OARi100)
   3-Oxoisodecanoyl-[acyl-carrier protein] + NADPH + H+ <=> (R)-3-Hydroxyisodecanoyl-[acyl-carrier protein] + NADP+  (cytoplasm)
   Genes: XNR_RS25880 or XNR_RS10170 or XNR_RS04510 or XNR_RS04960 or XNR_RS25470 or XNR_RS04475 or XNR_RS27235 or XNR_RS24800 or XNR_RS04485 or XNR_RS10170 or XNR_RS17750 or XNR_RS01765 or XNR_RS22095 or XNR_RS04475 or XNR_RS27235 or XNR_RS24800 or XNR_RS04485 or XNR_RS24710 or XNR_RS29300 or XNR_RS29155 or XNR_RS22095 or XNR_RS27235

74. 3-hydroxyacyl-[acyl-carrier-protein] dehydratase (iso-C10:0) (3HADi100)
   (R)-3-Hydroxyisodecanoyl-[acyl-carrier protein] => trans-isodec-2-enoyl-[acyl-carrier protein] + H2O  (cytoplasm)

75. enoyl-[acyl-carrier-protein] reductase (NADH) (iso-C10:0) (EARi100x)
   NADH + H+ + trans-isodec-2-enoyl-[acyl-carrier protein] => Isodecanoyl-ACP (iso-C10:0ACP) + NAD+  (cytoplasm)
   Genes: XNR_RS24805

76. 3-oxoacyl-[acyl-carrier-protein] synthase (iso-C12:0) (3OASi120)
   Malonyl-[acyl-carrier protein] + Isodecanoyl-ACP (iso-C10:0ACP) + H+ => CO2 + acyl carrier protein + 3-Oxoisododecanoyl-[acyl-carrier protein]  (cytoplasm)
   Genes: XNR_RS22340 or XNR_RS00995 or XNR_RS22340

77. 3-oxoacyl-[acyl-carrier-protein] reductase (iso-C12:0) (3OARi120)
   H+ + NADPH + 3-Oxoisododecanoyl-[acyl-carrier protein] <=> (R)-3-Hydroxyisododecanoyl-[acyl-carrier protein] + NADP+  (cytoplasm)
   Genes: XNR_RS25880 or XNR_RS10170 or XNR_RS04510 or XNR_RS04960 or XNR_RS25470 or XNR_RS04475 or XNR_RS27235 or XNR_RS24800 or XNR_RS04485 or XNR_RS10170 or XNR_RS17750 or XNR_RS01765 or XNR_RS22095 or XNR_RS04475 or XNR_RS27235 or XNR_RS24800 or XNR_RS04485 or XNR_RS24710 or XNR_RS29300 or XNR_RS29155 or XNR_RS22095 or XNR_RS27235

78. 3-hydroxyacyl-[acyl-carrier-protein] dehydratase (iso-C12:0) (3HADi120)
   (R)-3-Hydroxyisododecanoyl-[acyl-carrier protein] => trans-isododec-2-enoyl-[acyl-carrier protein] + H2O  (cytoplasm)

79. enoyl-[acyl-carrier-protein] reductase (NADH) (iso-C12:0) (EARi120x)
   NADH + H+ + trans-isododec-2-enoyl-[acyl-carrier protein] => Isododecanoyl-ACP (iso-C12:0ACP) + NAD+  (cytoplasm)
   Genes: XNR_RS24805

80. 3-oxoacyl-[acyl-carrier-protein] synthase (iso-C14:0) (3OASi140)
   H+ + Isododecanoyl-ACP (iso-C12:0ACP) + Malonyl-[acyl-carrier protein] => CO2 + acyl carrier protein + 3-Oxoisotetradecanoyl-[acyl-carrier protein]  (cytoplasm)
   Genes: XNR_RS22340 or XNR_RS00995 or XNR_RS22340

81. 3-oxoacyl-[acyl-carrier-protein] reductase (iso-C14:0) (3OARi140)
   3-Oxoisotetradecanoyl-[acyl-carrier protein] + H+ + NADPH <=> (R)-3-Hydroxyisotetradecanoyl-[acyl-carrier protein] + NADP+  (cytoplasm)
   Genes: XNR_RS25880 or XNR_RS10170 or XNR_RS04510 or XNR_RS04960 or XNR_RS25470 or XNR_RS04475 or XNR_RS27235 or XNR_RS24800 or XNR_RS04485 or XNR_RS10170 or XNR_RS17750 or XNR_RS01765 or XNR_RS22095 or XNR_RS04475 or XNR_RS27235 or XNR_RS24800 or XNR_RS04485 or XNR_RS24710 or XNR_RS29300 or XNR_RS29155 or XNR_RS22095 or XNR_RS27235

82. 3-hydroxyacyl-[acyl-carrier-protein] dehydratase (iso-C14:0) (3HADi140)
   (R)-3-Hydroxyisotetradecanoyl-[acyl-carrier protein] => H2O + trans-isoetradec-2-enoyl-[acyl-carrier protein]  (cytoplasm)

83. enoyl-[acyl-carrier-protein] reductase (NADH) (iso-C14:0) (EARi140x)
   trans-isoetradec-2-enoyl-[acyl-carrier protein] + NADH + H+ => NAD+ + Isomyristoyl-ACP (iso-C14:0ACP)  (cytoplasm)
   Genes: XNR_RS24805

84. 3-oxoacyl-[acyl-carrier-protein] synthase (iso-C16:0) (3OASi160)
   Isomyristoyl-ACP (iso-C14:0ACP) + Malonyl-[acyl-carrier protein] + H+ => CO2 + 3-Oxoisohexadecanoyl-[acyl-carrier protein] + acyl carrier protein  (cytoplasm)
   Genes: XNR_RS22340 or XNR_RS00995 or XNR_RS22340

85. 3-oxoacyl-[acyl-carrier-protein] reductase (iso-C16:0) (3OARi160)
   3-Oxoisohexadecanoyl-[acyl-carrier protein] + NADPH + H+ <=> NADP+ + R-3-hydroxyisopalmitoyl-[acyl-carrier protein]  (cytoplasm)
   Genes: XNR_RS25880 or XNR_RS10170 or XNR_RS04510 or XNR_RS04960 or XNR_RS25470 or XNR_RS04475 or XNR_RS27235 or XNR_RS24800 or XNR_RS04485 or XNR_RS10170 or XNR_RS17750 or XNR_RS01765 or XNR_RS22095 or XNR_RS04475 or XNR_RS27235 or XNR_RS24800 or XNR_RS04485 or XNR_RS24710 or XNR_RS29300 or XNR_RS29155 or XNR_RS22095 or XNR_RS27235

86. 3-hydroxyacyl-[acyl-carrier-protein] dehydratase (iso-C16:0) (3HADi160)
   R-3-hydroxyisopalmitoyl-[acyl-carrier protein] => H2O + trans-isohexadec-2-enoyl-[acyl-carrier protein]  (cytoplasm)

87. enoyl-[acyl-carrier-protein] reductase (NADH) (iso-C16:0) (EARi160x)
   NADH + trans-isohexadec-2-enoyl-[acyl-carrier protein] + H+ => NAD+ + Isopalmitoyl-ACP (iso-C16:0ACP)  (cytoplasm)
   Genes: XNR_RS24805

88. 3-oxoacyl-[acyl-carrier-protein] synthase (iso-C18:0) (3OASi180)
   Isopalmitoyl-ACP (iso-C16:0ACP) + Malonyl-[acyl-carrier protein] + H+ => acyl carrier protein + CO2 + 3-Oxoisooctadecanoyl-[acyl-carrier protein]  (cytoplasm)
   Genes: XNR_RS22340 or XNR_RS00995 or XNR_RS22340

89. 3-oxoacyl-[acyl-carrier-protein] reductase (iso-C18:0) (3OARi180)
   H+ + NADPH + 3-Oxoisooctadecanoyl-[acyl-carrier protein] <=> NADP+ + (R)-3-Hydroxyisooctadecanoyl-[acyl-carrier protein]  (cytoplasm)
   Genes: XNR_RS25880 or XNR_RS10170 or XNR_RS04510 or XNR_RS04960 or XNR_RS25470 or XNR_RS04475 or XNR_RS27235 or XNR_RS24800 or XNR_RS04485 or XNR_RS10170 or XNR_RS17750 or XNR_RS01765 or XNR_RS22095 or XNR_RS04475 or XNR_RS27235 or XNR_RS24800 or XNR_RS04485 or XNR_RS24710 or XNR_RS29300 or XNR_RS29155 or XNR_RS22095 or XNR_RS27235

90. enoyl-[acyl-carrier-protein] reductase (NADPH) (iso-C16:0) (EARi160y)
   trans-isohexadec-2-enoyl-[acyl-carrier protein] + H+ + NADPH => Isopalmitoyl-ACP (iso-C16:0ACP) + NADP+  (cytoplasm)
   Genes: XNR_RS24805

91. enoyl-[acyl-carrier-protein] reductase (NADPH) (iso-C14:0) (EARi140y)
   trans-isoetradec-2-enoyl-[acyl-carrier protein] + H+ + NADPH => NADP+ + Isomyristoyl-ACP (iso-C14:0ACP)  (cytoplasm)
   Genes: XNR_RS24805

92. enoyl-[acyl-carrier-protein] reductase (NADPH) (iso-C12:0) (EARi120y)
   trans-isododec-2-enoyl-[acyl-carrier protein] + NADPH + H+ => Isododecanoyl-ACP (iso-C12:0ACP) + NADP+  (cytoplasm)
   Genes: XNR_RS24805

93. enoyl-[acyl-carrier-protein] reductase (NADPH) (iso-C10:0) (EARi100y)
   trans-isodec-2-enoyl-[acyl-carrier protein] + H+ + NADPH => Isodecanoyl-ACP (iso-C10:0ACP) + NADP+  (cytoplasm)
   Genes: XNR_RS24805

94. enoyl-[acyl-carrier-protein] reductase (NADPH) (iso-C8:0) (EARi80y)
   trans-isooct-2-enoyl-[acyl-carrier protein] + H+ + NADPH => Isooctanoyl-ACP (iso-C8:0ACP) + NADP+  (cytoplasm)
   Genes: XNR_RS24805

95. enoyl-[acyl-carrier-protein] reductase (NADPH) (iso-C6:0) (EARi60y)
   H+ + NADPH + trans-isohex-2-enoyl-[acyl-carrier protein] => Isohexanoyl-ACP (iso-C6:0ACP) + NADP+  (cytoplasm)
   Genes: XNR_RS24805

96. 3-oxoacyl-[acyl-carrier-protein] synthase (iso-C7:0) (3OASi70)
   Isovaleryl-ACP (iso-C5:0ACP) + H+ + Malonyl-[acyl-carrier protein] => CO2 + acyl carrier protein + 3-Oxoisoheptanoyl-[acyl-carrier protein]  (cytoplasm)
   Genes: XNR_RS22340 or XNR_RS00995 or XNR_RS22340

97. 3-oxoacyl-[acyl-carrier-protein] reductase (iso-C7:0) (3OARi70)
   3-Oxoisoheptanoyl-[acyl-carrier protein] + NADPH + H+ <=> (R)-3-Hydroxyisoheptanoyl-[acyl-carrier protein] + NADP+  (cytoplasm)
   Genes: XNR_RS25880 or XNR_RS10170 or XNR_RS04510 or XNR_RS04960 or XNR_RS25470 or XNR_RS04475 or XNR_RS27235 or XNR_RS24800 or XNR_RS04485 or XNR_RS10170 or XNR_RS17750 or XNR_RS01765 or XNR_RS22095 or XNR_RS04475 or XNR_RS27235 or XNR_RS24800 or XNR_RS04485 or XNR_RS24710 or XNR_RS29300 or XNR_RS29155 or XNR_RS22095 or XNR_RS27235

98. 3-hydroxyacyl-[acyl-carrier-protein] dehydratase (iso-C7:0) (3HADi70)
   (R)-3-Hydroxyisoheptanoyl-[acyl-carrier protein] => H2O + trans-isohep-2-enoyl-[acyl-carrier protein]  (cytoplasm)

99. enoyl-[acyl-carrier-protein] reductase (NADH) (iso-C7:0) (EARi70x)
   NADH + H+ + trans-isohep-2-enoyl-[acyl-carrier protein] => NAD+ + Isoheptanoyl-ACP (iso-C7:0ACP)  (cytoplasm)
   Genes: XNR_RS24805

100. 3-oxoacyl-[acyl-carrier-protein] synthase (iso-C9:0) (3OASi90)
   Malonyl-[acyl-carrier protein] + Isoheptanoyl-ACP (iso-C7:0ACP) + H+ => CO2 + 3-Oxoisononanoyl-[acyl-carrier protein] + acyl carrier protein  (cytoplasm)
   Genes: XNR_RS22340 or XNR_RS00995 or XNR_RS22340

101. 3-oxoacyl-[acyl-carrier-protein] reductase (iso-C9:0) (3OARi90)
   H+ + NADPH + 3-Oxoisononanoyl-[acyl-carrier protein] <=> (R)-3-Hydroxyisononanoyl-[acyl-carrier protein] + NADP+  (cytoplasm)
   Genes: XNR_RS25880 or XNR_RS10170 or XNR_RS04510 or XNR_RS04960 or XNR_RS25470 or XNR_RS04475 or XNR_RS27235 or XNR_RS24800 or XNR_RS04485 or XNR_RS10170 or XNR_RS17750 or XNR_RS01765 or XNR_RS22095 or XNR_RS04475 or XNR_RS27235 or XNR_RS24800 or XNR_RS04485 or XNR_RS24710 or XNR_RS29300 or XNR_RS29155 or XNR_RS22095 or XNR_RS27235

102. 3-hydroxyacyl-[acyl-carrier-protein] dehydratase (iso-C9:0) (3HADi90)
   (R)-3-Hydroxyisononanoyl-[acyl-carrier protein] => trans-isonon-2-enoyl-[acyl-carrier protein] + H2O  (cytoplasm)

103. enoyl-[acyl-carrier-protein] reductase (NADH) (iso-C9:0) (EARi90x)
   trans-isonon-2-enoyl-[acyl-carrier protein] + NADH + H+ => Isononanoyl-ACP (iso-C9:0ACP) + NAD+  (cytoplasm)
   Genes: XNR_RS24805

104. 3-oxoacyl-[acyl-carrier-protein] synthase (iso-C11:0) (3OASi110)
   Isononanoyl-ACP (iso-C9:0ACP) + Malonyl-[acyl-carrier protein] + H+ => 3-Oxoisoundecanoyl-[acyl-carrier protein] + CO2 + acyl carrier protein  (cytoplasm)
   Genes: XNR_RS22340 or XNR_RS00995 or XNR_RS22340

105. 3-oxoacyl-[acyl-carrier-protein] reductase (iso-C11:0) (3OARi110)
   3-Oxoisoundecanoyl-[acyl-carrier protein] + H+ + NADPH <=> NADP+ + (R)-3-Hydroxyisoundecanoyl-[acyl-carrier protein]  (cytoplasm)
   Genes: XNR_RS25880 or XNR_RS10170 or XNR_RS04510 or XNR_RS04960 or XNR_RS25470 or XNR_RS04475 or XNR_RS27235 or XNR_RS24800 or XNR_RS04485 or XNR_RS10170 or XNR_RS17750 or XNR_RS01765 or XNR_RS22095 or XNR_RS04475 or XNR_RS27235 or XNR_RS24800 or XNR_RS04485 or XNR_RS24710 or XNR_RS29300 or XNR_RS29155 or XNR_RS22095 or XNR_RS27235

106. 3-hydroxyacyl-[acyl-carrier-protein] dehydratase (iso-C11:0) (3HADi110)
   (R)-3-Hydroxyisoundecanoyl-[acyl-carrier protein] => trans-isoundec-2-enoyl-[acyl-carrier protein] + H2O  (cytoplasm)

107. enoyl-[acyl-carrier-protein] reductase (NADH) (iso-C11:0) (EARi110x)
   NADH + H+ + trans-isoundec-2-enoyl-[acyl-carrier protein] => Isoundecanoyl-ACP (iso-C11:0ACP) + NAD+  (cytoplasm)
   Genes: XNR_RS24805

108. 3-oxoacyl-[acyl-carrier-protein] synthase (iso-C13:0) (3OASi130)
   Isoundecanoyl-ACP (iso-C11:0ACP) + Malonyl-[acyl-carrier protein] + H+ => 3-Oxoisotridecanoyl-[acyl-carrier protein] + CO2 + acyl carrier protein  (cytoplasm)
   Genes: XNR_RS22340 or XNR_RS00995 or XNR_RS22340

109. 3-oxoacyl-[acyl-carrier-protein] reductase (iso-C13:0) (3OARi130)
   H+ + 3-Oxoisotridecanoyl-[acyl-carrier protein] + NADPH <=> (R)-3-Hydroxyisotridecanoyl-[acyl-carrier protein] + NADP+  (cytoplasm)
   Genes: XNR_RS25880 or XNR_RS10170 or XNR_RS04510 or XNR_RS04960 or XNR_RS25470 or XNR_RS04475 or XNR_RS27235 or XNR_RS24800 or XNR_RS04485 or XNR_RS10170 or XNR_RS17750 or XNR_RS01765 or XNR_RS22095 or XNR_RS04475 or XNR_RS27235 or XNR_RS24800 or XNR_RS04485 or XNR_RS24710 or XNR_RS29300 or XNR_RS29155 or XNR_RS22095 or XNR_RS27235

110. 3-hydroxyacyl-[acyl-carrier-protein] dehydratase (iso-C13:0) (3HADi130)
   (R)-3-Hydroxyisotridecanoyl-[acyl-carrier protein] => trans-isotridec-2-enoyl-[acyl-carrier protein] + H2O  (cytoplasm)

111. enoyl-[acyl-carrier-protein] reductase (NADH) (iso-C13:0) (EARi130x)
   trans-isotridec-2-enoyl-[acyl-carrier protein] + H+ + NADH => Isotridecanoyl-ACP (iso-C13:0ACP) + NAD+  (cytoplasm)
   Genes: XNR_RS24805

112. 3-oxoacyl-[acyl-carrier-protein] synthase (iso-C15:0) (3OASi150)
   Isotridecanoyl-ACP (iso-C13:0ACP) + Malonyl-[acyl-carrier protein] + H+ => CO2 + 3-Oxoisopentadecanoyl-[acyl-carrier protein] + acyl carrier protein  (cytoplasm)
   Genes: XNR_RS22340 or XNR_RS00995 or XNR_RS22340

113. 3-oxoacyl-[acyl-carrier-protein] reductase (iso-C15:0) (3OARi150)
   3-Oxoisopentadecanoyl-[acyl-carrier protein] + H+ + NADPH <=> (R)-3-Hydroxyisopentadecanoyl-[acyl-carrier protein] + NADP+  (cytoplasm)
   Genes: XNR_RS25880 or XNR_RS10170 or XNR_RS04510 or XNR_RS04960 or XNR_RS25470 or XNR_RS04475 or XNR_RS27235 or XNR_RS24800 or XNR_RS04485 or XNR_RS10170 or XNR_RS17750 or XNR_RS01765 or XNR_RS22095 or XNR_RS04475 or XNR_RS27235 or XNR_RS24800 or XNR_RS04485 or XNR_RS24710 or XNR_RS29300 or XNR_RS29155 or XNR_RS22095 or XNR_RS27235

114. 3-hydroxyacyl-[acyl-carrier-protein] dehydratase (iso-C15:0) (3HADi150)
   (R)-3-Hydroxyisopentadecanoyl-[acyl-carrier protein] => H2O + trans-isopentadec-2-enoyl-[acyl-carrier protein]  (cytoplasm)

115. enoyl-[acyl-carrier-protein] reductase (NADH) (iso-C15:0) (EARi150x)
   trans-isopentadec-2-enoyl-[acyl-carrier protein] + NADH + H+ => Isopentadecanoyl-ACP (iso-C15:0ACP) + NAD+  (cytoplasm)
   Genes: XNR_RS24805

116. 3-oxoacyl-[acyl-carrier-protein] synthase (iso-C17:0) (3OASi170)
   Malonyl-[acyl-carrier protein] + Isopentadecanoyl-ACP (iso-C15:0ACP) + H+ => 3-Oxoisoheptadecanoyl-[acyl-carrier protein] + CO2 + acyl carrier protein  (cytoplasm)
   Genes: XNR_RS22340 or XNR_RS00995 or XNR_RS22340